Pathway: Fatty acid biosynthesis - Listeria monocytogenes SLCC5850 (serotype 1/2a)
KEGG pathway lmoc00061
Organism: Listeria monocytogenes SLCC5850 (serotype 1/2a) (Prokaryotes > Bacteria > Bacilli > Listeria)
Projected from a reference pathway through KEGG orthologs, so not all of it need apply to this organism.
Class: Metabolism > Lipid metabolism

Fatty acid biosynthesis, elongation (module M00083, complete in this genome)
1) Acetyl-[acyl-carrier protein] + Malonyl-[acyl-carrier protein] => Acetoacetyl-[acp]. Acetyl-[acyl-carrier protein] + Malonyl-[acyl-carrier protein] <=> Acetoacetyl-[acp] + CO2 + Acyl-carrier protein (R04355, EC 2.3.1.179). Catalysed by 3-oxoacyl-[acyl-carrier-protein] synthase II: fabF (LMOSLCC5850_2269).
2) Acetoacetyl-[acp] <=> (3R)-3-Hydroxybutanoyl-[acyl-carrier protein]. (3R)-3-Hydroxybutanoyl-[acyl-carrier protein] + NADP+ <=> Acetoacetyl-[acp] + NADPH + H+ (R04533, EC 1.1.1.100). Catalysed by 3-oxoacyl-[acyl-carrier protein] reductase: fabG (LMOSLCC5850_1869), LMOSLCC5850_2825, LMOSLCC5850_1453.
3) (3R)-3-Hydroxybutanoyl-[acyl-carrier protein] <=> But-2-enoyl-[acyl-carrier protein]. (3R)-3-Hydroxybutanoyl-[acyl-carrier protein] <=> But-2-enoyl-[acyl-carrier protein] + H2O (R04428, EC 4.2.1.59). Catalysed by 3-hydroxyacyl-[acyl-carrier-protein] dehydratase: fabZ (LMOSLCC5850_2528).
4) But-2-enoyl-[acyl-carrier protein] <=> Butyryl-[acp]. Butyryl-[acp] + NAD+ <=> But-2-enoyl-[acyl-carrier protein] + NADH + H+ (R04429, EC 1.3.1.9). Catalysed by enoyl-[acyl-carrier protein] reductase I: fabI (LMOSLCC5850_0974); enoyl-[acyl-carrier protein] reductase II: LMOSLCC5850_0814. Alternatively: Butyryl-[acp] + NADP+ <=> But-2-enoyl-[acyl-carrier protein] + NADPH + H+ (R04430, EC 1.3.1.10, 1.3.1.104). Catalysed by enoyl-[acyl-carrier protein] reductase I: fabI; enoyl-[acyl-carrier protein] reductase III: fabL (LMOSLCC5850_1751).
5) Butyryl-[acp] + Malonyl-[acyl-carrier protein] => 3-Oxohexanoyl-[acp]. Butyryl-[acp] + Malonyl-[acyl-carrier protein] <=> 3-Oxohexanoyl-[acp] + CO2 + Acyl-carrier protein (R04952, EC 2.3.1.179). Catalysed by 3-oxoacyl-[acyl-carrier-protein] synthase II: fabF.
6) 3-Oxohexanoyl-[acp] <=> (3R)-3-Hydroxyhexanoyl-[acyl-carrier protein]. (3R)-3-Hydroxyhexanoyl-[acyl-carrier protein] + NADP+ <=> 3-Oxohexanoyl-[acp] + NADPH + H+ (R04953, EC 1.1.1.100). Catalysed by 3-oxoacyl-[acyl-carrier protein] reductase: fabG, LMOSLCC5850_2825, LMOSLCC5850_1453.
7) (3R)-3-Hydroxyhexanoyl-[acyl-carrier protein] <=> trans-Hex-2-enoyl-[acp]. (3R)-3-Hydroxyhexanoyl-[acyl-carrier protein] <=> trans-Hex-2-enoyl-[acp] + H2O (R04954, EC 4.2.1.59). Catalysed by 3-hydroxyacyl-[acyl-carrier-protein] dehydratase: fabZ.
8) trans-Hex-2-enoyl-[acp] <=> Hexanoyl-[acp]. Hexanoyl-[acp] + NAD+ <=> trans-Hex-2-enoyl-[acp] + NADH + H+ (R04955, EC 1.3.1.9). Catalysed by enoyl-[acyl-carrier protein] reductase I: fabI; enoyl-[acyl-carrier protein] reductase II: LMOSLCC5850_0814. Alternatively: Hexanoyl-[acp] + NADP+ <=> trans-Hex-2-enoyl-[acp] + NADPH + H+ (R04956, EC 1.3.1.10, 1.3.1.104). Catalysed by enoyl-[acyl-carrier protein] reductase I: fabI; enoyl-[acyl-carrier protein] reductase III: fabL.
9) Hexanoyl-[acp] + Malonyl-[acyl-carrier protein] => 3-Oxooctanoyl-[acp]. Hexanoyl-[acp] + Malonyl-[acyl-carrier protein] <=> 3-Oxooctanoyl-[acp] + CO2 + Acyl-carrier protein (R04957, EC 2.3.1.179). Catalysed by 3-oxoacyl-[acyl-carrier-protein] synthase II: fabF.
10) 3-Oxooctanoyl-[acp] <=> (3R)-3-Hydroxyoctanoyl-[acyl-carrier protein]. (3R)-3-Hydroxyoctanoyl-[acyl-carrier protein] + NADP+ <=> 3-Oxooctanoyl-[acp] + NADPH + H+ (R04536, EC 1.1.1.100). Catalysed by 3-oxoacyl-[acyl-carrier protein] reductase: fabG, LMOSLCC5850_2825, LMOSLCC5850_1453.
11) (3R)-3-Hydroxyoctanoyl-[acyl-carrier protein] <=> trans-Oct-2-enoyl-[acp]. (3R)-3-Hydroxyoctanoyl-[acyl-carrier protein] <=> trans-Oct-2-enoyl-[acp] + H2O (R04537, EC 4.2.1.59). Catalysed by 3-hydroxyacyl-[acyl-carrier-protein] dehydratase: fabZ.
12) trans-Oct-2-enoyl-[acp] <=> Octanoyl-[acp]. Octanoyl-[acp] + NAD+ <=> trans-Oct-2-enoyl-[acp] + NADH + H+ (R04958, EC 1.3.1.9). Catalysed by enoyl-[acyl-carrier protein] reductase I: fabI; enoyl-[acyl-carrier protein] reductase II: LMOSLCC5850_0814. Alternatively: Octanoyl-[acp] + NADP+ <=> trans-Oct-2-enoyl-[acp] + NADPH + H+ (R04959, EC 1.3.1.10, 1.3.1.104). Catalysed by enoyl-[acyl-carrier protein] reductase I: fabI; enoyl-[acyl-carrier protein] reductase III: fabL.
13) Octanoyl-[acp] + Malonyl-[acyl-carrier protein] => 3-Oxodecanoyl-[acp]. Octanoyl-[acp] + Malonyl-[acyl-carrier protein] <=> 3-Oxodecanoyl-[acp] + CO2 + Acyl-carrier protein (R04960, EC 2.3.1.179). Catalysed by 3-oxoacyl-[acyl-carrier-protein] synthase II: fabF.
14) 3-Oxodecanoyl-[acp] <=> (3R)-3-Hydroxydecanoyl-[acyl-carrier protein]. (3R)-3-Hydroxydecanoyl-[acyl-carrier protein] + NADP+ <=> 3-Oxodecanoyl-[acp] + NADPH (R04534, EC 1.1.1.100). Catalysed by 3-oxoacyl-[acyl-carrier protein] reductase: fabG, LMOSLCC5850_2825, LMOSLCC5850_1453.
15) (3R)-3-Hydroxydecanoyl-[acyl-carrier protein] <=> trans-Dec-2-enoyl-[acp]. (3R)-3-Hydroxydecanoyl-[acyl-carrier protein] <=> trans-Dec-2-enoyl-[acp] + H2O (R04535, EC 4.2.1.59). Catalysed by 3-hydroxyacyl-[acyl-carrier-protein] dehydratase: fabZ.
16) trans-Dec-2-enoyl-[acp] <=> Decanoyl-[acp]. Decanoyl-[acp] + NAD+ <=> trans-Dec-2-enoyl-[acp] + NADH + H+ (R04961, EC 1.3.1.9). Catalysed by enoyl-[acyl-carrier protein] reductase I: fabI; enoyl-[acyl-carrier protein] reductase II: LMOSLCC5850_0814. Alternatively: Decanoyl-[acp] + NADP+ <=> trans-Dec-2-enoyl-[acp] + NADPH + H+ (R04962, EC 1.3.1.10, 1.3.1.104). Catalysed by enoyl-[acyl-carrier protein] reductase I: fabI; enoyl-[acyl-carrier protein] reductase III: fabL.
17) Decanoyl-[acp] + Malonyl-[acyl-carrier protein] => 3-Oxododecanoyl-[acp]. Decanoyl-[acp] + Malonyl-[acyl-carrier protein] <=> 3-Oxododecanoyl-[acp] + CO2 + Acyl-carrier protein (R04963, EC 2.3.1.179). Catalysed by 3-oxoacyl-[acyl-carrier-protein] synthase II: fabF.
18) 3-Oxododecanoyl-[acp] <=> (3R)-3-Hydroxydodecanoyl-[acyl-carrier protein]. (3R)-3-Hydroxydodecanoyl-[acyl-carrier protein] + NADP+ <=> 3-Oxododecanoyl-[acp] + NADPH + H+ (R04964, EC 1.1.1.100). Catalysed by 3-oxoacyl-[acyl-carrier protein] reductase: fabG, LMOSLCC5850_2825, LMOSLCC5850_1453.
19) (3R)-3-Hydroxydodecanoyl-[acyl-carrier protein] <=> trans-Dodec-2-enoyl-[acp]. (3R)-3-Hydroxydodecanoyl-[acyl-carrier protein] <=> trans-Dodec-2-enoyl-[acp] + H2O (R04965, EC 4.2.1.59). Catalysed by 3-hydroxyacyl-[acyl-carrier-protein] dehydratase: fabZ.
20) trans-Dodec-2-enoyl-[acp] <=> Dodecanoyl-[acyl-carrier protein]. Dodecanoyl-[acyl-carrier protein] + NAD+ <=> trans-Dodec-2-enoyl-[acp] + NADH + H+ (R04724, EC 1.3.1.9). Catalysed by enoyl-[acyl-carrier protein] reductase I: fabI; enoyl-[acyl-carrier protein] reductase II: LMOSLCC5850_0814. Alternatively: Dodecanoyl-[acyl-carrier protein] + NADP+ <=> trans-Dodec-2-enoyl-[acp] + NADPH + H+ (R04725, EC 1.3.1.10, 1.3.1.104). Catalysed by enoyl-[acyl-carrier protein] reductase I: fabI; enoyl-[acyl-carrier protein] reductase III: fabL.
21) Dodecanoyl-[acyl-carrier protein] + Malonyl-[acyl-carrier protein] => 3-Oxotetradecanoyl-[acp]. Dodecanoyl-[acyl-carrier protein] + Malonyl-[acyl-carrier protein] <=> 3-Oxotetradecanoyl-[acp] + CO2 + Acyl-carrier protein (R04726, EC 2.3.1.179). Catalysed by 3-oxoacyl-[acyl-carrier-protein] synthase II: fabF.
22) 3-Oxotetradecanoyl-[acp] <=> (3R)-3-Hydroxytetradecanoyl-[acyl-carrier protein]. (3R)-3-Hydroxytetradecanoyl-[acyl-carrier protein] + NADP+ <=> 3-Oxotetradecanoyl-[acp] + NADPH + H+ (R04566, EC 1.1.1.100). Catalysed by 3-oxoacyl-[acyl-carrier protein] reductase: fabG, LMOSLCC5850_2825, LMOSLCC5850_1453.
23) (3R)-3-Hydroxytetradecanoyl-[acyl-carrier protein] <=> trans-Tetradec-2-enoyl-[acp]. (3R)-3-Hydroxytetradecanoyl-[acyl-carrier protein] <=> trans-Tetradec-2-enoyl-[acp] + H2O (R04568, EC 4.2.1.59). Catalysed by 3-hydroxyacyl-[acyl-carrier-protein] dehydratase: fabZ.
24) trans-Tetradec-2-enoyl-[acp] <=> Tetradecanoyl-[acp]. Tetradecanoyl-[acp] + NAD+ <=> trans-Tetradec-2-enoyl-[acp] + NADH + H+ (R04966, EC 1.3.1.9). Catalysed by enoyl-[acyl-carrier protein] reductase I: fabI; enoyl-[acyl-carrier protein] reductase II: LMOSLCC5850_0814. Alternatively: Tetradecanoyl-[acp] + NADP+ <=> trans-Tetradec-2-enoyl-[acp] + NADPH + H+ (R04967, EC 1.3.1.10, 1.3.1.104). Catalysed by enoyl-[acyl-carrier protein] reductase I: fabI; enoyl-[acyl-carrier protein] reductase III: fabL.
25) Tetradecanoyl-[acp] + Malonyl-[acyl-carrier protein] => 3-Oxohexadecanoyl-[acp]. Tetradecanoyl-[acp] + Malonyl-[acyl-carrier protein] <=> 3-Oxohexadecanoyl-[acp] + CO2 + Acyl-carrier protein (R04968, EC 2.3.1.179). Catalysed by 3-oxoacyl-[acyl-carrier-protein] synthase II: fabF.
26) 3-Oxohexadecanoyl-[acp] <=> (3R)-3-Hydroxypalmitoyl-[acyl-carrier protein]. (3R)-3-Hydroxypalmitoyl-[acyl-carrier protein] + NADP+ <=> 3-Oxohexadecanoyl-[acp] + NADPH + H+ (R04543, EC 1.1.1.100). Catalysed by 3-oxoacyl-[acyl-carrier protein] reductase: fabG, LMOSLCC5850_2825, LMOSLCC5850_1453.
27) (3R)-3-Hydroxypalmitoyl-[acyl-carrier protein] <=> trans-Hexadec-2-enoyl-[acp]. (3R)-3-Hydroxypalmitoyl-[acyl-carrier protein] <=> trans-Hexadec-2-enoyl-[acp] + H2O (R04544, EC 4.2.1.59). Catalysed by 3-hydroxyacyl-[acyl-carrier-protein] dehydratase: fabZ.
28) trans-Hexadec-2-enoyl-[acp] <=> Hexadecanoyl-[acp]. Hexadecanoyl-[acp] + NAD+ <=> trans-Hexadec-2-enoyl-[acp] + NADH + H+ (R04969, EC 1.3.1.9). Catalysed by enoyl-[acyl-carrier protein] reductase I: fabI; enoyl-[acyl-carrier protein] reductase II: LMOSLCC5850_0814. Alternatively: Hexadecanoyl-[acp] + NADP+ <=> trans-Hexadec-2-enoyl-[acp] + NADPH + H+ (R04970, EC 1.3.1.10, 1.3.1.104). Catalysed by enoyl-[acyl-carrier protein] reductase I: fabI; enoyl-[acyl-carrier protein] reductase III: fabL.

Fatty acid biosynthesis, initiation (module M00082, complete in this genome)
1) Acetyl-CoA <=> Malonyl-CoA. ATP + Acetyl-CoA + HCO3- <=> ADP + Orthophosphate + Malonyl-CoA (R00742, EC 6.4.1.2). Catalysed by acetyl-CoA carboxylase, biotin carboxylase subunit: accC (LMOSLCC5850_1416); acetyl-CoA carboxylase carboxyl transferase subunit alpha: accA (LMOSLCC5850_1636); acetyl-CoA carboxylase carboxyl transferase subunit beta: accD (LMOSLCC5850_1637); acetyl-CoA carboxylase biotin carboxyl carrier protein: accB (LMOSLCC5850_1415).
2) Malonyl-CoA => Malonyl-[acyl-carrier protein]. Malonyl-CoA + Acyl-carrier protein <=> CoA + Malonyl-[acyl-carrier protein] (R01626, EC 2.3.1.39). Catalysed by [acyl-carrier-protein] S-malonyltransferase: fabD (LMOSLCC5850_1870).
3) From the substrate of step 1: Acetyl-CoA => Acetyl-[acyl-carrier protein]. Reaction R01624. No gene is listed for this step.
4) Acetyl-[acyl-carrier protein] + Malonyl-[acyl-carrier protein] => Acetoacetyl-[acp]. Reaction R04355 (fabF), as in step 1 of module M00083.
- Alternative to steps 3-4: Acetyl-CoA + Malonyl-[acyl-carrier protein] => Acetoacetyl-[acp]. Acetyl-CoA + Malonyl-[acyl-carrier protein] <=> Acetoacetyl-[acp] + CoA + CO2 (R10707, EC 2.3.1.180). Catalysed by 3-oxoacyl-[acyl-carrier-protein] synthase III: fabH (LMOSLCC5850_2270).

Further reactions
- Acyl-[acyl-carrier protein] + Malonyl-[acyl-carrier protein] => 3-Oxoacyl-[acyl-carrier protein]. Acyl-[acyl-carrier protein] + Malonyl-[acyl-carrier protein] <=> 3-Oxoacyl-[acyl-carrier protein] + CO2 + Acyl-carrier protein (R02768, EC 2.3.1.179). Catalysed by 3-oxoacyl-[acyl-carrier-protein] synthase II: fabF.
- 3-Oxoacyl-[acyl-carrier protein] <=> (3R)-3-Hydroxyacyl-[acyl-carrier protein]. (3R)-3-Hydroxyacyl-[acyl-carrier protein] + NADP+ <=> 3-Oxoacyl-[acyl-carrier protein] + NADPH + H+ (R02767, EC 1.1.1.100). Catalysed by 3-oxoacyl-[acyl-carrier protein] reductase: fabG, LMOSLCC5850_2825, LMOSLCC5850_1453.
- (3R)-3-Hydroxyacyl-[acyl-carrier protein] <=> trans-2,3-Dehydroacyl-[acyl-carrier protein]. (3R)-3-Hydroxyacyl-[acyl-carrier protein] <=> trans-2,3-Dehydroacyl-[acyl-carrier protein] + H2O (R10208, EC 4.2.1.59). Catalysed by 3-hydroxyacyl-[acyl-carrier-protein] dehydratase: fabZ.
- trans-2,3-Dehydroacyl-[acyl-carrier protein] <=> Acyl-[acyl-carrier protein]. Acyl-[acyl-carrier protein] + NAD+ <=> trans-2,3-Dehydroacyl-[acyl-carrier protein] + NADH + H+ (R01403, EC 1.3.1.9). Catalysed by enoyl-[acyl-carrier protein] reductase I: fabI; enoyl-[acyl-carrier protein] reductase II: LMOSLCC5850_0814.
- trans-2,3-Dehydroacyl-[acyl-carrier protein] <=> Acyl-[acyl-carrier protein]. Acyl-[acyl-carrier protein] + NADP+ <=> trans-2,3-Dehydroacyl-[acyl-carrier protein] + NADPH + H+ (R01404, EC 1.3.1.10, 1.3.1.104). Catalysed by enoyl-[acyl-carrier protein] reductase I: fabI; enoyl-[acyl-carrier protein] reductase III: fabL.
- Hexadecanoyl-[acp] + Malonyl-[acyl-carrier protein] => 3-Oxostearoyl-[acp]. Hexadecanoyl-[acp] + Malonyl-[acyl-carrier protein] <=> 3-Oxostearoyl-[acp] + Acyl-carrier protein + CO2 (R07762, EC 2.3.1.179). Catalysed by 3-oxoacyl-[acyl-carrier-protein] synthase II: fabF.
- 3-Oxostearoyl-[acp] <=> (3R)-3-Hydroxyoctadecanoyl-[acyl-carrier protein]. 3-Oxostearoyl-[acp] + NADPH + H+ <=> (3R)-3-Hydroxyoctadecanoyl-[acyl-carrier protein] + NADP+ (R07763, EC 1.1.1.100). Catalysed by 3-oxoacyl-[acyl-carrier protein] reductase: fabG, LMOSLCC5850_2825, LMOSLCC5850_1453.
- (3R)-3-Hydroxyoctadecanoyl-[acyl-carrier protein] <=> (2E)-Octadecenoyl-[acp]. (3R)-3-Hydroxyoctadecanoyl-[acyl-carrier protein] <=> (2E)-Octadecenoyl-[acp] + H2O (R07764, EC 2.3.1.-, 4.2.1.-). Catalysed by 3-hydroxyacyl-[acyl-carrier-protein] dehydratase: fabZ.
- (2E)-Octadecenoyl-[acp] <=> Octadecanoyl-[acyl-carrier protein]. (2E)-Octadecenoyl-[acp] + NADH + H+ <=> Octadecanoyl-[acyl-carrier protein] + NAD+ (R07765, EC 1.3.1.9). Catalysed by enoyl-[acyl-carrier protein] reductase I: fabI; enoyl-[acyl-carrier protein] reductase II: LMOSLCC5850_0814.

Other genes on the map
- acpA (LMOSLCC5850_1868): acyl carrier protein [K02078]

Modules complete in this genome
- Fatty acid biosynthesis, initiation (M00082)
- Fatty acid biosynthesis, elongation (M00083)
